One subsystem of AGORA2 Salmonella enterica subsp enterica serovar Agona str 48 E 08, a genome-scale metabolic model of Salmonella enterica subsp enterica serovar Agona str 48 E 08, version 2.01: 13 reactions and 37 genes.

reaction | equation | compartment | EC | gene rule | PMID
2-Hydroxy-3-oxoadipate glyoxylate-lyase (carboxylating) | 2-Hydroxy-3-oxoadipate + Carbon dioxide <=> 2-Oxoglutarate + glyoxylate + proton | cytosol | - | SA48_RS07400 | -
glyoxalate carboligase | 2 glyoxylate + proton => 2-Hydroxy-3-oxopropanoate + Carbon dioxide | cytosol | 4.1.1.47 | WP_001096868.1 or SA48_RS09180 | -
hydroxypyruvate isomerase | 3-hydroxypyruvate <=> 2-Hydroxy-3-oxopropanoate | cytosol | 5.3.1.22 | SA48_RS10350 or SA48_RS09185 or WP_006493798.1 | -
tartronate semialdehyde reductase irreversible | 2-Hydroxy-3-oxopropanoate + proton + Nicotinamide adenine dinucleotide - reduced => D-glycerate + Nicotinamide adenine dinucleotide | cytosol | - | (SA48_RS18220 or WP_000765815.1 or WP_000178106.1 or SA48_RS09190) or (WP_000178106.1 or SA48_RS09190 or WP_000765815.1 or SA48_RS18220) | -
Glycerate Kinase | ATP + D-glycerate => D-Glycerate 2-phosphate + ADP + proton | cytosol | 2.7.1.165, 2.7.1.31 | SA48_RS12495 or SA48_RS18480 | -
tartronate semialdehyde reductase, NADP | 2-Hydroxy-3-oxopropanoate + proton + Nicotinamide adenine dinucleotide phosphate - reduced <=> D-glycerate + Nicotinamide adenine dinucleotide phosphate | cytosol | 1.1.1.60 | (WP_000178106.1 or SA48_RS09190 or WP_000765815.1 or SA48_RS18220) or (WP_000765815.1 or WP_000178106.1 or SA48_RS09190 or SA48_RS18220) | -
Glyoxylate Oxidase | glyoxylate + Water + Nicotinamide adenine dinucleotide => 2 proton + Nicotinamide adenine dinucleotide - reduced + oxalate(2-) | cytosol | - | WP_000183988.1 or WP_000153505.1 or WP_001075642.1 or WP_000985847.1 or WP_001097674.1 or SA48_RS11405 | -
Glyoxylate synthase, reversible | Coenzyme A + proton + L-malate <=> Acetyl-CoA + glyoxylate + Water | cytosol | 2.3.3.9 | 1265675.3.3746_44.peg | -
formamidase | Formamide + Water => Formate + Ammonium | cytosol | 3.5.1.49 | - | -
Formate Dehydrogenase | Formate + Nicotinamide adenine dinucleotide => Carbon dioxide + Nicotinamide adenine dinucleotide - reduced | cytosol | 1.2.1.2 | SA48_RS17405 or (SA48_RS17390 or SA48_RS17395) or SA48_RS17400 or (SA48_RS06380 or SA48_RS23550) or SA48_RS23540 or SA48_RS23545 or SA48_RS23555 | -
lacaldehyde reductase (S-propane-1,2-diol forming) | proton + (S)-lactaldehyde + Nicotinamide adenine dinucleotide - reduced <=> (S)-propane-1,2-diol + Nicotinamide adenine dinucleotide | cytosol | 1.1.1.77 | (SA48_RS10665 or WP_000013562.1 or WP_000009261.1) or (WP_000013562.1 or SA48_RS10665 or WP_000009261.1) | -
Phosphoglycolate Phosphatase | 2-phosphonatoglycolate(3-) + Water => glycolate + hydrogenphosphate | cytosol | 3.1.3.18 | SA48_RS27735 or WP_000359652.1 | -
L(+)-tartrate dehydratase | L-tartrate => Water + Oxaloacetate | cytosol | 4.2.1.32 | SA48_RS25935 or (SA48_RS29660 or SA48_RS08245 or SA48_RS25930) | -

Subsystem: Glyoxylate and dicarboxylate metabolism